Fatty acid activation (endoplasmic reticular) in Homo sapiens
Subsystem of blankName (saracardoso/Metabolic_Models), a genome-scale metabolic model of Homo sapiens. It holds 55 reactions and 11 genes.

- AMP + lauroyl-CoA + PPi → ATP + CoA + lauric acid in the endoplasmic reticulum. MAR02942 (EC 6.2.1.3), encoded by ACSL4 or ACSBG1 or ACSL3 or ACSBG2 or SLC27A2 or ACSL1 or ACSL6 or ACSL5 or MEIKIN. Closed in the default model.
- AMP + PPi + tridecanoyl-CoA → ATP + CoA + tridecylic acid in the endoplasmic reticulum. MAR02943 (EC 6.2.1.3), encoded by ACSL4 or ACSBG1 or ACSL3 or ACSBG2 or SLC27A2 or ACSL1 or ACSL6 or ACSL5 or MEIKIN. Closed in the default model.
- AMP + myristoyl-CoA + PPi → ATP + CoA + myristic acid in the endoplasmic reticulum. MAR02944 (EC 6.2.1.3), encoded by ACSL4 or ACSBG1 or ACSL3 or ACSBG2 or SLC27A2 or ACSL1 or ACSL6 or ACSL5 or MEIKIN. Closed in the default model.
- 5-tetradecenoyl-CoA + AMP + PPi → ATP + CoA + physeteric acid in the endoplasmic reticulum. MAR02945 (EC 6.2.1.3), encoded by ACSL4 or ACSBG1 or ACSL3 or ACSBG2 or SLC27A2 or ACSL1 or ACSL6 or ACSL5 or MEIKIN. Closed in the default model.
- (9E)-tetradecenoic acid + ATP + CoA → (9E)-tetradecenoyl-CoA + AMP + PPi in the endoplasmic reticulum. MAR02946 (EC 6.2.1.3), encoded by ACSL4 or ACSBG1 or ACSL3 or ACSBG2 or SLC27A2 or ACSL1 or ACSL6 or ACSL5 or MEIKIN. Closed in the default model.
- (7Z)-tetradecenoic acid + ATP + CoA → (7Z)-tetradecenoyl-CoA + AMP + PPi in the endoplasmic reticulum. MAR02947 (EC 6.2.1.3), encoded by ACSL4 or ACSBG1 or ACSL3 or ACSBG2 or SLC27A2 or ACSL1 or ACSL6 or ACSL5 or MEIKIN. Closed in the default model.
- AMP + pentadecanoyl-CoA + PPi → ATP + CoA + pentadecylic acid in the endoplasmic reticulum. MAR02948 (EC 6.2.1.3), encoded by ACSL4 or ACSBG1 or ACSL3 or ACSBG2 or SLC27A2 or ACSL1 or ACSL6 or ACSL5 or MEIKIN. Closed in the default model.
- AMP + palmitoyl-CoA + PPi → ATP + CoA + palmitate in the endoplasmic reticulum. MAR02949 (EC 6.2.1.3), encoded by ACSL4 or ACSBG1 or ACSL3 or ACSBG2 or SLC27A2 or ACSL1 or ACSL6 or ACSL5 or MEIKIN. PMID 8584017, 10548543, 17379924, 17681178, 10548543. Closed in the default model.
- 7-hexadecenoyl-CoA + AMP + PPi → 7-palmitoleic acid + ATP + CoA in the endoplasmic reticulum. MAR02951 (EC 6.2.1.3), encoded by ACSL4 or ACSBG1 or ACSL3 or ACSBG2 or SLC27A2 or ACSL1 or ACSL6 or ACSL5 or MEIKIN. Closed in the default model.
- AMP + palmitoleoyl-CoA + PPi → ATP + CoA + palmitolate in the endoplasmic reticulum. MAR02952 (EC 6.2.1.3), encoded by ACSL4 or ACSBG1 or ACSL3 or ACSBG2 or SLC27A2 or ACSL1 or ACSL6 or ACSL5 or MEIKIN. PMID 8584017, 9784915, 10479480. Closed in the default model.
- AMP + heptadecanoyl-CoA + PPi → ATP + CoA + margaric acid in the endoplasmic reticulum. MAR02954 (EC 6.2.1.3), encoded by ACSL4 or ACSBG1 or ACSL3 or ACSBG2 or SLC27A2 or ACSL1 or ACSL6 or ACSL5 or MEIKIN. Closed in the default model.
- (10Z)-heptadecenoic acid + ATP + CoA → (10Z)-heptadecenoyl-CoA + AMP + PPi in the endoplasmic reticulum. MAR02955 (EC 6.2.1.3), encoded by ACSL4 or ACSBG1 or ACSL3 or ACSBG2 or SLC27A2 or ACSL1 or ACSL6 or ACSL5 or MEIKIN. Closed in the default model.
- 9-heptadecenoyl-CoA + AMP + PPi → 9-heptadecylenic acid + ATP + CoA in the endoplasmic reticulum. MAR02956 (EC 6.2.1.3), encoded by ACSL4 or ACSBG1 or ACSL3 or ACSBG2 or SLC27A2 or ACSL1 or ACSL6 or ACSL5 or MEIKIN. Closed in the default model.
- AMP + PPi + stearoyl-CoA → ATP + CoA + stearate in the endoplasmic reticulum. MAR02957 (EC 6.2.1.3), encoded by ACSL4 or ACSBG1 or ACOT2 or ACSL3 or ACSBG2 or SLC27A2 or ACSL1 or ACSL6 or ACOT4 or ACSL5 or MEIKIN. PMID 8584017. Closed in the default model.
- ATP + CoA + oleate → AMP + oleoyl-CoA + PPi in the endoplasmic reticulum. MAR02959 (EC 6.2.1.3), encoded by ACSL4 or ACSBG1 or ACSL3 or ACSBG2 or SLC27A2 or ACSL1 or ACSL6 or ACSL5 or MEIKIN. PMID 8584017. Closed in the default model.
- (9E)-octadecenoyl-CoA + AMP + PPi → ATP + CoA + elaidate in the endoplasmic reticulum. MAR02961 (EC 6.2.1.3), encoded by ACSL4 or ACSBG1 or ACSL3 or ACSBG2 or SLC27A2 or ACSL1 or ACSL6 or ACSL5 or MEIKIN. Closed in the default model.
- (13Z)-octadecenoic acid + ATP + CoA → (13Z)-octadecenoyl-CoA + AMP + PPi in the endoplasmic reticulum. MAR02962 (EC 6.2.1.3), encoded by ACSL4 or ACSBG1 or ACSL3 or ACSBG2 or SLC27A2 or ACSL1 or ACSL6 or ACSL5 or MEIKIN. Closed in the default model.
- AMP + cis-vaccenoyl-CoA + PPi → ATP + cis-vaccenic acid + CoA in the endoplasmic reticulum. MAR02963 (EC 6.2.1.3), encoded by ACSL4 or ACSBG1 or ACSL3 or ACSBG2 or SLC27A2 or ACSL1 or ACSL6 or ACSL5 or MEIKIN. Closed in the default model.
- (6Z,9Z)-octadecadienoic acid + ATP + CoA → (6Z,9Z)-octadecadienoyl-CoA + AMP + PPi in the endoplasmic reticulum. MAR02964 (EC 6.2.1.3), encoded by ACSL4 or ACSBG1 or ACSL3 or ACSBG2 or SLC27A2 or ACSL1 or ACSL6 or ACSL5 or MEIKIN. Closed in the default model.
- AMP + nonadecanoyl-CoA + PPi → ATP + CoA + nonadecylic acid in the endoplasmic reticulum. MAR02965 (EC 6.2.1.3), encoded by ACSL4 or ACSBG1 or ACSL3 or ACSBG2 or SLC27A2 or ACSL1 or ACSL6 or ACSL5 or MEIKIN. Closed in the default model.
- AMP + eicosanoyl-CoA + PPi → ATP + CoA + eicosanoate in the endoplasmic reticulum. MAR02966 (EC 6.2.1.3), encoded by ACSL4 or ACSBG1 or ACSL3 or ACSBG2 or SLC27A2 or ACSL1 or ACSL6 or ACSL5 or MEIKIN. Closed in the default model.
- (11Z)-eicosenoyl-CoA + AMP + PPi → ATP + cis-gondoic acid + CoA in the endoplasmic reticulum. MAR02967 (EC 6.2.1.3), encoded by ACSL4 or ACSBG1 or ACSL3 or ACSBG2 or SLC27A2 or ACSL1 or ACSL6 or ACSL5 or MEIKIN. Closed in the default model.
- (13Z)-eicosenoic acid + ATP + CoA → (13Z)-eicosenoyl-CoA + AMP + PPi in the endoplasmic reticulum. MAR02968 (EC 6.2.1.3), encoded by ACSL4 or ACSBG1 or ACSL3 or ACSBG2 or SLC27A2 or ACSL1 or ACSL6 or ACSL5 or MEIKIN. Closed in the default model.
- 9-eicosenoic acid + ATP + CoA → 9-eicosenoyl-CoA + AMP + PPi in the endoplasmic reticulum. MAR02969 (EC 6.2.1.3), encoded by ACSL4 or ACSBG1 or ACSL3 or ACSBG2 or SLC27A2 or ACSL1 or ACSL6 or ACSL5 or MEIKIN. Closed in the default model.
- (8Z,11Z)-eicosadienoyl-CoA + AMP + PPi → 8,11-eicosadienoic acid + ATP + CoA in the endoplasmic reticulum. MAR02970 (EC 6.2.1.3), encoded by ACSL4 or ACSBG1 or ACSL3 or ACSBG2 or SLC27A2 or ACSL1 or ACSL6 or ACSL5 or MEIKIN. Closed in the default model.
- (5Z,8Z,11Z)-eicosatrienoyl-CoA + AMP + PPi → ATP + CoA + mead acid in the endoplasmic reticulum. MAR02971 (EC 6.2.1.3), encoded by ACSL4 or ACSBG1 or ACSL3 or ACSBG2 or SLC27A2 or ACSL1 or ACSL6 or ACSL5 or MEIKIN. Closed in the default model.
- AMP + heneicosanoyl-CoA + PPi → ATP + CoA + henicosanoic acid in the endoplasmic reticulum. MAR02972 (EC 6.2.1.3), encoded by ACSL4 or ACSBG1 or ACSL3 or ACSBG2 or SLC27A2 or ACSL1 or ACSL6 or ACSL5 or MEIKIN. Closed in the default model.
- AMP + docosanoyl-CoA + PPi → ATP + behenic acid + CoA in the endoplasmic reticulum. MAR02973 (EC 6.2.1.3), encoded by ACSL4 or ACSBG1 or ACSL3 or ACSBG2 or SLC27A2 or ACSL1 or ACSL6 or ACSL5 or MEIKIN. Closed in the default model.
- (13Z)-docosenoyl-CoA + AMP + PPi → ATP + cis-erucic acid + CoA in the endoplasmic reticulum. MAR02974 (EC 6.2.1.3), encoded by ACSL4 or ACSBG1 or ACSL3 or ACSBG2 or SLC27A2 or ACSL1 or ACSL6 or ACSL5 or MEIKIN. Closed in the default model.
- (11Z)-docosenoyl-CoA + AMP + PPi → ATP + cis-cetoleic acid + CoA in the endoplasmic reticulum. MAR02975 (EC 6.2.1.3), encoded by ACSL4 or ACSBG1 or ACSL3 or ACSBG2 or SLC27A2 or ACSL1 or ACSL6 or ACSL5 or MEIKIN. Closed in the default model.
- AMP + PPi + tricosanoyl-CoA → ATP + CoA + tricosanoic acid in the endoplasmic reticulum. MAR02976 (EC 6.2.1.3), encoded by ACSL4 or ACSBG1 or ACSL3 or ACSBG2 or SLC27A2 or ACSL1 or ACSL6 or ACSL5 or MEIKIN. Closed in the default model.
- AMP + PPi + tetracosanoyl-CoA → ATP + CoA + lignocerate in the endoplasmic reticulum. MAR02977 (EC 6.2.1.3), encoded by ACSL4 or ACSBG1 or ACSL3 or ACSBG2 or SLC27A2 or ACSL1 or ACSL6 or ACSL5 or MEIKIN. Closed in the default model.
- (15Z)-tetracosenoyl-CoA + AMP + PPi → ATP + CoA + nervonic acid in the endoplasmic reticulum. MAR02978 (EC 6.2.1.3), encoded by ACSL4 or ACSBG1 or ACSL3 or ACSBG2 or SLC27A2 or ACSL1 or ACSL6 or ACSL5 or MEIKIN. Closed in the default model.
- AMP + hexacosanoyl-CoA + PPi → ATP + cerotic acid + CoA in the endoplasmic reticulum. MAR02979 (EC 6.2.1.3), encoded by ACSL4 or ACSBG1 or ACSL3 or ACSBG2 or SLC27A2 or ACSL1 or ACSL6 or ACSL5 or MEIKIN. Closed in the default model.
- AMP + hexacosenoyl-CoA + PPi → ATP + CoA + ximenic acid in the endoplasmic reticulum. MAR02980 (EC 6.2.1.3), encoded by ACSL4 or ACSBG1 or ACSL3 or ACSBG2 or SLC27A2 or ACSL1 or ACSL6 or ACSL5 or MEIKIN. Closed in the default model.
- AMP + linolenoyl-CoA + PPi → ATP + CoA + linolenate in the endoplasmic reticulum. MAR02981 (EC 6.2.1.3), encoded by ACSL4 or ACSBG1 or ACSL3 or ACSBG2 or SLC27A2 or ACSL1 or ACSL6 or ACSL5 or MEIKIN. Closed in the default model.
- (6Z,9Z,12Z,15Z)-octadecatetraenoyl-CoA + AMP + PPi ⇌ ATP + CoA + stearidonic acid in the endoplasmic reticulum. MAR02982 (EC 6.2.1.3), encoded by ACSL4 or ACSBG1 or ACSL3 or ACSBG2 or SLC27A2 or ACSL1 or ACSL6 or ACSL5 or MEIKIN.
- (8Z,11Z,14Z,17Z)-eicosatetraenoyl-CoA + AMP + PPi → ATP + CoA + omega-3-arachidonic acid in the endoplasmic reticulum. MAR02983 (EC 6.2.1.3), encoded by ACSL4 or ACSBG1 or ACSL3 or ACSBG2 or SLC27A2 or ACSL1 or ACSL6 or ACSL5 or MEIKIN. Closed in the default model.
- (5Z,8Z,11Z,14Z,17Z)-eicosapentaenoyl-CoA + AMP + PPi → ATP + CoA + EPA in the endoplasmic reticulum. MAR02984 (EC 6.2.1.3), encoded by ACSL4 or ACSBG1 or ACSL3 or ACSBG2 or SLC27A2 or ACSL1 or ACSL6 or ACSL5 or MEIKIN. PMID 10479480, 9784915, 10479480, 9784915. Closed in the default model.
- (7Z,10Z,13Z,16Z,19Z)-docosapentaenoyl-CoA + AMP + PPi → ATP + CoA + DPA in the endoplasmic reticulum. MAR02985 (EC 6.2.1.3), encoded by ACSL4 or ACSBG1 or ACSL3 or ACSBG2 or SLC27A2 or ACSL1 or ACSL6 or ACSL5 or MEIKIN. Closed in the default model.
- (9Z,12Z,15Z,18Z,21Z)-TPA + ATP + CoA → (9Z,12Z,15Z,18Z,21Z)-tetracosapentaenoyl-CoA + AMP + PPi in the endoplasmic reticulum. MAR02986 (EC 6.2.1.3), encoded by ACSL4 or ACSBG1 or ACSL3 or ACSBG2 or SLC27A2 or ACSL1 or ACSL6 or ACSL5 or MEIKIN. Closed in the default model.
- (6Z,9Z,12Z,15Z,18Z,21Z)-THA + ATP + CoA → (6Z,9Z,12Z,15Z,18Z,21Z)-tetracosahexaenoyl-CoA + AMP + PPi in the endoplasmic reticulum. MAR02987 (EC 6.2.1.3), encoded by ACSL4 or ACSBG1 or ACSL3 or ACSBG2 or SLC27A2 or ACSL1 or ACSL6 or ACSL5 or MEIKIN. PMID 9784915, 9784915. Closed in the default model.
- (4Z,7Z,10Z,13Z,16Z,19Z)-docosahexaenoyl-CoA + AMP + PPi → ATP + CoA + DHA in the endoplasmic reticulum. MAR02988 (EC 6.2.1.3), encoded by ACSL4 or ACSBG1 or ACSL3 or ACSBG2 or SLC27A2 or ACSL1 or ACSL6 or ACSL5 or MEIKIN. Closed in the default model.
- (11Z,14Z,17Z)-eicosatrienoic acid + ATP + CoA → (11Z,14Z,17Z)-eicosatrienoyl-CoA + AMP + PPi in the endoplasmic reticulum. MAR02989 (EC 6.2.1.3), encoded by ACSL4 or ACSBG1 or ACSL3 or ACSBG2 or SLC27A2 or ACSL1 or ACSL6 or ACSL5 or MEIKIN. Closed in the default model.
- 13,16,19-docosatrienoic acid + ATP + CoA → 13,16,19-docosatrienoyl-CoA + AMP + PPi in the endoplasmic reticulum. MAR02990 (EC 6.2.1.3), encoded by ACSL4 or ACSBG1 or ACSL3 or ACSBG2 or SLC27A2 or ACSL1 or ACSL6 or ACSL5 or MEIKIN. Closed in the default model.
- AMP + linoleoyl-CoA + PPi ⇌ ATP + CoA + linoleate in the endoplasmic reticulum. MAR02991 (EC 6.2.1.3), encoded by ACSL4 or ACSBG1 or ACSL3 or ACSBG2 or SLC27A2 or ACSL1 or ACSL6 or ACSL5 or MEIKIN. PMID 8584017.
- AMP + gamma-linolenoyl-CoA + PPi → ATP + CoA + gamma-linolenate in the endoplasmic reticulum. MAR02992 (EC 6.2.1.3), encoded by ACSL4 or ACSBG1 or ACSL3 or ACSBG2 or SLC27A2 or ACSL1 or ACSL6 or ACSL5 or MEIKIN. PMID 8584017. Closed in the default model.
- AMP + dihomo-gamma-linolenoyl-CoA + PPi ⇌ ATP + CoA + dihomo-gamma-linolenate in the endoplasmic reticulum. MAR02994 (EC 6.2.1.3), encoded by ACSL4 or ACSBG1 or ACSL3 or ACSBG2 or SLC27A2 or ACSL1 or ACSL6 or ACSL5 or MEIKIN.
- AMP + arachidonyl-CoA + PPi ⇌ arachidonate + ATP + CoA in the endoplasmic reticulum. MAR02996 (EC 6.2.1.3), encoded by ACSL4 or ACSBG1 or ACSL3 or ACSBG2 or SLC27A2 or ACSL1 or ACSL6 or ACSL5 or MEIKIN. PMID 8584017, 12525535, 11889465.
- (7Z,10Z,13Z,16Z)-docosatetraenoyl-CoA + AMP + PPi → adrenic acid + ATP + CoA in the endoplasmic reticulum. MAR02998 (EC 6.2.1.3), encoded by ACSL4 or ACSBG1 or ACSL3 or ACSBG2 or SLC27A2 or ACSL1 or ACSL6 or ACSL5 or MEIKIN. Closed in the default model.
- (9Z,12Z,15Z,18Z)-TTA + ATP + CoA → (9Z,12Z,15Z,18Z)-tetracosatetraenoyl-CoA + AMP + PPi in the endoplasmic reticulum. MAR02999 (EC 6.2.1.3), encoded by ACSL4 or ACSBG1 or ACSL3 or ACSBG2 or SLC27A2 or ACSL1 or ACSL6 or ACSL5 or MEIKIN. Closed in the default model.
- (6Z,9Z,12Z,15Z,18Z)-TPA + ATP + CoA → (6Z,9Z,12Z,15Z,18Z)-tetracosapentaenoyl-CoA + AMP + PPi in the endoplasmic reticulum. MAR03000 (EC 6.2.1.3), encoded by ACSL4 or ACSBG1 or ACSL3 or ACSBG2 or SLC27A2 or ACSL1 or ACSL6 or ACSL5 or MEIKIN. PMID 10479480, 9784915, 10479480, 9784915. Closed in the default model.
- (4Z,7Z,10Z,13Z,16Z)-DPA + ATP + CoA → (4Z,7Z,10Z,13Z,16Z)-docosapentaenoyl-CoA + AMP + PPi in the endoplasmic reticulum. MAR03001 (EC 6.2.1.3), encoded by ACSL4 or ACSBG1 or ACSL3 or ACSBG2 or SLC27A2 or ACSL1 or ACSL6 or ACSL5 or MEIKIN. Closed in the default model.
- (11Z,14Z)-eicosadienoic acid + ATP + CoA → (11Z,14Z)-eicosadienoyl-CoA + AMP + PPi in the endoplasmic reticulum. MAR03002 (EC 6.2.1.3), encoded by ACSL4 or ACSBG1 or ACSL3 or ACSBG2 or SLC27A2 or ACSL1 or ACSL6 or ACSL5 or MEIKIN. Closed in the default model.
- (13Z,16Z)-docosadienoic acid + ATP + CoA → (13Z,16Z)-docosadienoyl-CoA + AMP + PPi in the endoplasmic reticulum. MAR03003 (EC 6.2.1.3), encoded by ACSL4 or ACSBG1 or ACSL3 or ACSBG2 or SLC27A2 or ACSL1 or ACSL6 or ACSL5 or MEIKIN. Closed in the default model.